One subsystem of KBase model GCF_000500935.1, a genome-scale metabolic model of Spiroplasma apis B31: 4 reactions.
The model file names no subsystems; reactions are grouped by the subsystem or pathway that their identifiers have in BiGG, VMH, KEGG or MetaCyc, so a group may be only a fragment of its pathway.

reaction | equation | compartment | EC | gene rule | PMID
dTTP:alpha-D-glucose-1-phosphate thymidylyltransferase | Glucose-1-phosphate + TTP → PPi + dTDPglucose | cytosol | 2.7.7.24 | - | -
dTDPglucose 4,6-hydro-lyase | dTDPglucose → H2O + dTDP-4-oxo-6-deoxy-D-glucose | cytosol | 4.2.1.46 | - | -
dTDP-4-dehydro-6-deoxy-D-glucose 3,5-epimerase | dTDP-4-oxo-6-deoxy-D-glucose → dTDP-4-oxo-L-rhamnose | cytosol | 5.1.3.13 | - | -
dTDP-6-deoxy-L-mannose:NADP+ 4-oxidoreductase | NADPH + H+ + dTDP-4-oxo-L-rhamnose → NADP + dTDP-rhamnose | cytosol | 1.1.1.133 | - | -

Subsystem: Streptomycin biosynthesis